One subsystem of modelJoint_HS_ALL_c400 (opencobra/cobratoolbox), a genome-scale metabolic model of Bacteroides thetaiotaomicron VPI-5482: 942 reactions and 876 genes (part 2 of 3).

- LPrmn ⇌ LPrml in the cytosol. L rhamnose isomerase, encoded by lp_3593.
- LPtartr-L → LPh2o + LPoaa in the cytosol. L tartrate dehydratase, encoded by lp_1089 and lp_1090.
- LPh2o + LPlcts → LPglc-D + LPgal in the cytosol. lactase, encoded by lp_3483 and lp_3484.
- LPh2o + LP2pglyc → LPpi + LPglyclt in the cytosol. phosphoglycolate phosphatase, encoded by lp_3544 or lp_1932 or lp_0872.
- KP12ppd-S [extracellular space] ⇌ KP12ppd-S [cytosol]. S-Propane-1,2-diol facilitated transport, encoded by KPN_03202.
- KP12ppd-S → KPh2o + KPppal in the cytosol. S Propane 1 2 diol dehydratase, encoded by KPN_03206 and KPN_03205 and KPN_03207.
- KPh2o + KParbt6p → KPg6p + KPhqn in the cytosol. Arbutin 6-phosphate glucohydrolase, encoded by KPN_03330.
- KPg1p ⇌ KPg6p in the cytosol. phosphoglucomutase, encoded by KPN_03021 or KPN_00711.
- KPg6p + KPudpg → KPh + KPudp + KPtre6p in the cytosol. alpha,alpha-trehalose-phosphate synthase (UDP-forming), encoded by KPN_02392.
- KPh + KPnadh + KP2dhglcn → KPnad + KPglcn in the cytosol. 2-dehydro-D-gluconate reductase (NADH), encoded by KPN_03915.
- KPatp + KPglcn → KPh + KPadp + KP6pgc in the cytosol. gluconokinase, encoded by KPN_03801.
- KPatp + KPgal ⇌ KPh + KPadp + KPgal1p in the cytosol. galactokinase, encoded by KPN_00771.
- KPadp + KPppap ⇌ KPatp + KPppa in the cytosol. Propionate kinase, encoded by KPN_03222 or KPN_02393 or KPN_02293.
- KPatp + KP2dh3dgal → KPh + KPadp + KP2dh3dgal6p in the cytosol. 2-dehydro-3-deoxygalactonokinase, encoded by KPN_04097.
- KP2dh3dgal6p ⇌ KPpyr + KPg3p in the cytosol. 2-dehydro-3-deoxy-6-phosphogalactonate aldolase, encoded by KPN_04096.
- KPtagdp-D ⇌ KPdhap + KPg3p in the cytosol. Tagatose-bisphosphate aldolase, encoded by KPN_03547 and KPN_03543.
- KPfc1p ⇌ KPdhap + KPlald-L in the cytosol. L-fuculose 1-phosphate aldolase, encoded by KPN_03151 or KPN_01603.
- KPnadp + KPglyc3p ⇌ KPh + KPnadph + KPdhap in the cytosol. glycerol-3-phosphate dehydrogenase (NADP), encoded by KPN_03952.
- KPrml1p ⇌ KPdhap + KPlald-L in the cytosol. Rhamnulose-1-phosphate aldolase, encoded by KPN_04211.
- KPh2o + KPnad + KPlald-L → 2 KPh + KPnadh + KPlac-L in the cytosol. lactaldehyde dehydrogenase, encoded by KPN_01501.
- KPh + KP2dhglcn + KPnadph → KPglcn + KPnadp in the cytosol. 2-dehydro-D-gluconate reductase (NADPH), encoded by KPN_03915.
- KPh2o + KPnadp + KPacald → 2 KPh + KPnadph + KPac in the cytosol. aldehyde dehydrogenase (acetaldehyde, NADP), encoded by KPN_02991.
- KPh + KPnadh + KP2dhguln → KPnad + KPidon-L in the cytosol. 2-dehydro-L-gulonate reductase (NADH), encoded by KPN_03915.
- KPh + KPnadh + KPglyald ⇌ KPnad + KPglyc in the cytosol. alcohol dehydrogenase (glycerol), encoded by KPN_01952.
- KPnad + KPglyc → KPh + KPnadh + KPdha in the cytosol. Glycerol dehydrogenase, encoded by KPN_03494 or KPN_04241.
- KPatp + KPdha → KPh + KPadp + KPdhap in the cytosol. dihydroxyacetone kinase, encoded by KPN_03498.
- KPh + KPnadph + KP2dhguln → KPnadp + KPidon-L in the cytosol. 2-dehydro-L-gulonate reductase (NADPH), encoded by KPN_03915.
- KPh2o + KPppal + KPnadp → 2 KPh + KPnadph + KPppa in the cytosol. aldehyde dehydrogenase (propanal, NADP), encoded by KPN_02991.
- KPh + KPnadh + KP3hcinnm + KPo2 → KPh2o + KPnad + KPdhcinnm in the cytosol. 3-hydroxycinnamate hydroxylase, encoded by KPN_02122.
- KPo2 + KPdhcinnm → KPh + KPhkntd in the cytosol. 2,3-dihydroxycinnamate 1,2-dioxygenase, encoded by KPN_02121.
- KPh + KPnadh + KPo2 + KP3hpppn → KPh2o + KPnad + KPdhpppn in the cytosol. 3-(3-hydroxy-phenyl)propionate hydroxylase, encoded by KPN_02122.
- KPo2 + KPdhpppn → KPh + KPhkndd in the cytosol. 2,3-dihydroxypheylpropionate 1,2-dioxygenase, encoded by KPN_02121.
- KPppal + KPh + KPnadh → KPnad + KPppoh in the cytosol. alcohol dehydrogenase (propanol), encoded by KPN_03217.
- KPh2o + KPnad + KPpacald → 2 KPh + KPnadh + KPpac in the cytosol. aldehyde dehydrogenase (phenylacetaldehyde, NAD), encoded by KPN_01455.
- KPh + KPnadph + KP25dkglcn → KPnadp + KP2dhguln in the cytosol. 2,5-diketo-D-gluconate reductase, encoded by KPN_00221 or KPN_03432.
- KPh2o + KPnadp + KPggbutal ⇌ 2 KPh + KPnadph + KPgg4abut in the cytosol. gamma-glutamyl-gamma aminobutyric acid dehydrogenase, encoded by KPN_01018.
- KPh2o + KPgg4abut → KP4abut + KPglu-L in the cytosol. gamma-glutamyl-gamma-aminobutyric acid hydrolase, encoded by KPN_01020.
- KPatp + KPglu-L + KPptrc → KPh + KPadp + KPpi + KPggptrc in the cytosol. gamma glutamyl putrescine synthase, encoded by KPN_01021.
- KPh2o + KPo2 + KPggptrc → KPnh4 + KPh2o2 + KPggbutal in the cytosol. gamma glutamyl putrescine oxidase, encoded by KPN_01017.
- KPh + KPnadh + KP25dkglcn → KPnad + KP5dglcn in the cytosol. 2,5-diketo-D-gluconate reductase (NADH), encoded by KPN_03915.
- KPh2o + KPnad + KPacald → 2 KPh + KPnadh + KPac in the cytosol. aldehyde dehydrogenase (acetaldehyde, NAD), encoded by KPN_01018.
- KPh + KPnadph + KP25dkglcn → KPnadp + KP5dglcn in the cytosol. 2,5-diketo-D-gluconate reductase (NADPH), encoded by KPN_03915.
- KPnad + KPgalt1p ⇌ KPh + KPnadh + KPtag6p-D in the cytosol. Galactitol-1-phosphate dehydrogenase, encoded by KPN_03551.
- KPh + KPnadh + KPhpyr → KPnad + KPglyc-R in the cytosol. Hydroxypyruvate reductase (NADH), encoded by KPN_03915 or KPN_01056.
- KPnad + KPmnl1p ⇌ KPh + KPnadh + KPf6p in the cytosol. mannitol-1-phosphate 5-dehydrogenase, encoded by KPN_03943.
- KPallul6p ⇌ KPf6p in the cytosol. Allulose 6-phosphate epimerase, encoded by KPN_01700.
- KPh2o + KPf6p → KPpi + KPfru in the cytosol. D-fructose 6-phosphate phosphatase, encoded by KPN_00856.
- KPatp + KPfru → KPh + KPadp + KPf6p in the cytosol. hexokinase (D-fructose:ATP), encoded by KPN_00337 or KPN_00516.
- KPman6p ⇌ KPf6p in the cytosol. mannose-6-phosphate isomerase, encoded by KPN_01515.
- KPnad + KPsbt6p ⇌ KPh + KPnadh + KPf6p in the cytosol. sorbitol-6-phosphate dehydrogenase, encoded by KPN_03040.
- KPh + KPnadph + KPhpyr → KPnadp + KPglyc-R in the cytosol. Hydroxypyruvate reductase (NADPH), encoded by KPN_01056 or KPN_03915.
- KPh + KP3dhgulnp → KPco2 + KPxu5p-L in the cytosol. 3-keto-L-gulonate 6-phosphate decarboxylase, encoded by KPN_04589.
- KPxu5p-L → KPru5p-L in the cytosol. L-xylulose 5-phosphate 3-epimerase, encoded by KPN_04590.
- KPru5p-L ⇌ KPxu5p-D in the cytosol. L-ribulose-phosphate 4-epimerase, encoded by KPN_04591 or KPN_00060.
- KPnad + KPaltrn ⇌ KPh + KPnadh + KPtagur in the cytosol. tagaturonate reductase, encoded by KPN_01640.
- KPgalur ⇌ KPtagur in the cytosol. glucuronate isomerase (D-galacturonate), encoded by KPN_03520.
- KPglc-D ⇌ KPfru in the cytosol. xylose isomerase, encoded by KPN_03929.
- KPpi + KPmaltpt ⇌ KPmaltttr + KPg1p in the cytosol. Maltodextrin phosphorylase (maltopentaose), encoded by KPN_03787.
- KPpi + KPmalthx ⇌ KPmaltpt + KPg1p in the cytosol. Maltodextrin phosphorylase (maltohexaose), encoded by KPN_03787.
- KPpi + KPmalthp ⇌ KPmalthx + KPg1p in the cytosol. Maltodextrin phosphorylase (maltoheptaose), encoded by KPN_03787.
- KPudpg + KPgal1p ⇌ KPudpgal + KPg1p in the cytosol. UDPglucose--hexose-1-phosphate uridylyltransferase, encoded by KPN_00772.
- KPudpg ⇌ KPudpgal in the cytosol. UDPglucose 4-epimerase, encoded by KPN_00773.
- KPmalthx + KPmalt → KPglc-D + KPmalthp in the cytosol. Amylomaltase (maltohexaose), encoded by KPN_03786.
- KPaccoa + KPglc-D ⇌ KPcoa + KPacglc-D in the cytosol. D-glucose O-acetyltransferase, encoded by KPN_00440.
- KPaccoa + KPmalt ⇌ KPcoa + KPacmalt in the cytosol. maltose O-acetyltransferase, encoded by KPN_00440.
- KPppal + KPnad + KPcoa → KPh + KPnadh + KPppcoa in the cytosol. methylmalonate-semialdehyde dehydrogenase (propanol), encoded by KPN_03216.
- KPpi + KPppcoa → KPcoa + KPppap in the cytosol. Phosphate acetyltransferase, encoded by KPN_02688.
- KPcoa + KP2obut → KPfor + KPppcoa in the cytosol. 2-Oxobutanoate formate lyase, encoded by KPN_00931 and KPN_00930 or KPN_02902 and KPN_00930 and KPN_00931.
- KPatp + KPcoa + KPpac → KPamp + KPppi + KPphaccoa in the cytosol. phenylacetate-CoA ligase, encoded by KPN_01479.
- KPh2o + KPmalthp → KPmalthx + KPglc-D in the cytosol. Maltodextrin glucosidase (maltoheptaose), encoded by KPN_00852 or KPN_00344.
- KPh2o + KPmalthx → KPglc-D + KPmaltpt in the cytosol. Maltodextrin glucosidase (maltohexaose), encoded by KPN_00852 or KPN_00344.
- KPmalt + KPmaltpt → KPmalthx + KPglc-D in the cytosol. Amylomaltase (maltopentaose), encoded by KPN_03786.
- KPh2o + KPmaltpt → KPglc-D + KPmaltttr in the cytosol. Maltodextrin glucosidase (maltopentaose), encoded by KPN_00852 or KPN_00344.
- KPmalt + KPmaltttr → KPglc-D + KPmaltpt in the cytosol. Amylomaltase (maltotetraose), encoded by KPN_03786.
- KPh2o + KPmaltttr → KPmalttr + KPglc-D in the cytosol. Maltodextrin glucosidase (maltotetraose), encoded by KPN_00852 or KPN_00344.
- KPmalt + KPmalttr → KPglc-D + KPmaltttr in the cytosol. Amylomaltase (maltotriose), encoded by KPN_03786.
- KPh2o + KPmalttr → KPmalt + KPglc-D in the cytosol. Maltodextrin glucosidase (maltotriose), encoded by KPN_00852 or KPN_00344.
- KPnad + KPmal-D → KPnadh + KPco2 + KPpyr in the cytosol. malate decarboxylating oxidoreductase (decarboxylating), encoded by KPN_01015.
- KPatp + KPtag6p-D → KPh + KPadp + KPtagdp-D in the cytosol. Phosphofructokinase, encoded by KPN_04223.
- KPh2o + KPhkndd → KPh + KPsucc + KPop4en in the cytosol. 2-hydroxy-6-ketonona-2,4-dienedioic acid hydrolase, encoded by KPN_02120.
- KPh2o + KPop4en → KP4h2opntn in the cytosol. 2-oxopent-4-enoate hydratase, encoded by KPN_02119.
- KP4h2opntn → KPacald + KPpyr in the cytosol. 4-hydroxy-2-oxopentanoate aldolase, encoded by KPN_02117.
- KPh2o + KPadn → KPade + KPrib-D in the cytosol. adenosine hydrolase, encoded by KPN_00025.
- KPatp + KPrib-D → KPh + KPadp + KPr5p in the cytosol. ribokinase, encoded by KPN_04157.
- KPr1p ⇌ KPr5p in the cytosol. phosphopentomutase, encoded by KPN_04839.
- KPh2o + KPr5p → KPpi + KPrib-D in the cytosol. ribose 5-phosphate phosphatase, encoded by KPN_00856.
- KPh2o + KPacgam6p → KPac + KPgam6p in the cytosol. N-acetylglucosamine-6-phosphate deacetylase, encoded by KPN_00698.
- KPh2o + KPgam6p → KPnh4 + KPf6p in the cytosol. glucosamine-6-phosphate deaminase, encoded by KPN_00699.
- KPh2o + KPascb6p → KPh + KP3dhgulnp in the cytosol. L-ascorbate 6-phosphate lactonase, encoded by KPN_04585.
- KPh2o + KPcytd → KPrib-D + KPcsn in the cytosol. Cytidine hydrolase, encoded by KPN_00025 or KPN_01912.
- KPh2o + KP23dappa → KPpyr + 2 KPnh4 in the cytosol. 2,3-diaminopropionate amonnia lyase, encoded by KPN_00963.
- KPh2o + KPglyc3p → KPpi + KPglyc in the cytosol. glycerol-3-phosphatase, encoded by KPN_00856.
- KPatp + KPglyc → KPh + KPadp + KPglyc3p in the cytosol. glycerol kinase, encoded by KPN_04011.
- KPh2o + KPmelib → KPglc-D + KPgal in the cytosol. a-galactosidase (melibiose), encoded by KPN_00852 or KPN_00344 or KPN_04505 or KPN_04203 or KPN_04505 or KPN_04203.
- KPh2o + KPhkntd → KPh + KPfum + KPop4en in the cytosol. 2-hydroxy-6-ketononotrienedioate hydrolase, encoded by KPN_02120.
- KPh2o + KPlcts → KPglc-D + KPgal in the cytosol. b-galactosidase, encoded by KPN_01610.
- KPh2o + KPman6p → KPpi + KPman in the cytosol. mannose 6-phosphate phosphatase, encoded by KPN_00856.
- KPh2o + KP2pglyc → KPpi + KPglyclt in the cytosol. Phosphoglycolate phosphatase, encoded by KPN_03756.
- KPh2o + KPtre6p → KPg6p + KPglc-D in the cytosol. trehalose-6-phosphate hydrolase, encoded by KPN_04651.
- KPh2o + KPtre6p → KPpi + KPtre in the cytosol. trehalose-phosphatase, encoded by KPN_02393 or KPN_02293.
- KPh2o + KPtre → 2 KPglc-D in the cytosol. alpha,alpha-trehalase, encoded by KPN_03869.
- KPh2o + KPuri → KPrib-D + KPura in the cytosol. Uridine hydrolase, encoded by KPN_01912 or KPN_00025.
- KPpep + KPdha → KPpyr + KPdhap in the cytosol. Dihydroxyacetone phosphotransferase, encoded by KPN_03496 and KPN_03495 and KPN_02763 and KPN_03497 and KPN_02762.
- KPatp + KP2ddglcn → KPh + KPadp + KP2ddg6p in the cytosol. 2-dehydro-3-deoxygluconokinase, encoded by KPN_03876.
- KPatp + KPfcl-L → KPh + KPadp + KPfc1p in the cytosol. L-fuculokinase, encoded by KPN_03154.
- KPatp + KPf1p → KPh + KPadp + KPfdp in the cytosol. fructose-1-phosphate kinase, encoded by KPN_02599.
- KPatp + KPr15bp → KPadp + KPprpp in the cytosol. ribose-1,5-bisphosphokinase, encoded by KPN_04492.
- KPatp + KPrbl-L → KPh + KPadp + KPru5p-L in the cytosol. L-ribulokinase (L-ribulose), encoded by KPN_00062.
- KPatp + KPrml → KPh + KPadp + KPrml1p in the cytosol. rhamnulokinase, encoded by KPN_04213.
- KPatp + KPlipidAds → KPh + KPadp + KPlipidA in the cytosol. Tetraacyldisaccharide 4'kinase, encoded by KPN_00942.
- KPatp + KPxylu-D → KPh + KPadp + KPxu5p-D in the cytosol. xylulokinase, encoded by KPN_03928 or KPN_02542 or KPN_00062.
- KPatp + KPxylu-L → KPh + KPadp + KPxu5p-L in the cytosol. L-xylulokinase, encoded by KPN_00062.
- KPru5p-D ⇌ KPara5p in the cytosol. arabinose-5-phosphate isomerase, encoded by KPN_03043 or KPN_03607.
- KP14glucan → KPmalthx in the cytosol. alpha-amylase, encoded by KPN_02419.
- KP14glucan → KPmalthx in the compartment p. alpha-amylase (periplasm), encoded by KPN_03935.
- KPall6p ⇌ KPallul6p in the cytosol. Allose 6-phosphate isomerase, encoded by KPN_01125.
- KPaltrn → KPh2o + KP2ddglcn in the cytosol. altronate hydrolase, encoded by KPN_03519.
- KPacmanap ⇌ KPacgam6p in the cytosol. N-acetylmannosamine 6-phosphate epimerase, encoded by KPN_03626.
- KParab-L ⇌ KPrbl-L in the cytosol. L-arabinose isomerase, encoded by KPN_00061.
- KPaccoa + KPbut → KPac + KPbtcoa in the cytosol. Acetyl-CoA:butyrate-CoA transferase, encoded by KPN_02054 and KPN_01538.
- KPfuc-L ⇌ KPfcl-L in the cytosol. L-fucose isomerase, encoded by KPN_03153.
- KPh2o + KPglyc2p → KPpi + KPglyc in the compartment p. glycerol 2-phosphate phosphatase (periplasmic), encoded by KPN_04442.
- KPgalct-D → KPh2o + KP5dh4dglc in the cytosol. galactarate dehydratase, encoded by KPN_03540.
- KP5dh4dglc → KPpyr + KP2h3oppan in the cytosol. 5-dehydro-4-deoxyglucarate aldolase, encoded by KPN_03538.
- KPgalctn-D → KPh2o + KP2dh3dgal in the cytosol. galactonate dehydratase, encoded by KPN_04095.
- KPgal_bD → KPgal in the compartment p. aldose-1-epimerase, encoded by KPN_00770.
- KPglcr → KPh2o + KP5dh4dglc in the cytosol. glucarate dehydratase, encoded by KPN_03130 or KPN_03131.
- KPglcur ⇌ KPfruur in the cytosol. glucuronate isomerase (D-glucuronate), encoded by KPN_03520.
- KPaccoa + KPhxa → KPac + KPhxcoa in the cytosol. Acetyl-CoA:hexanoate-CoA transferase, encoded by KPN_02054 and KPN_01538.
- KPh2o + KPlcts → KPglc-D + KPgal in the compartment p. b-galactosidase, encoded by KPN_02568.
- KPlyx-L → KPxylu-L in the cytosol. Lyxose isomerase, encoded by KPN_04212.
- KPmana → KPh2o + KP2ddglcn in the cytosol. D-mannonate hydrolyase, encoded by KPN_02604.
- KPman1p ⇌ KPman6p in the cytosol. phosphomannomutase, no gene assigned.
- KP2dr1p ⇌ KP2dr5p in the cytosol. phosphopentomutase 2 (deoxyribose), encoded by KPN_04839.
- KP2dr5p → KPacald + KPg3p in the cytosol. deoxyribose-phosphate aldolase, encoded by KPN_04837.
- KPh2o + KPr5p → KPpi + KPrib-D in the compartment p. ribose 5-phosphate phosphatase, encoded by KPN_04442.
- KPrmn ⇌ KPrml in the cytosol. L-rhamnose isomerase, encoded by KPN_04212.
- KPtartr-L → KPh2o + KPoaa in the cytosol. L(+)-tartrate dehydratase, encoded by KPN_03640 and KPN_03639.
- KPo2 + KPakg + KPtaur → KPh + KPsucc + KPco2 + KPso3 + KPaacald in the cytosol. Taurine dioxygenase, encoded by KPN_00314.
- KPh2o + KPtre → 2 KPglc-D in the compartment p. alpha,alpha-trehalase (periplasm), encoded by KPN_02303.
- KPh2o + KPudpacgal → 2 KPh + KPacgal1p + KPump in the compartment p. UDP-N-acetyl-D-galactosamine pyrophosphohydrolase (periplasm), encoded by KPN_00461.
- KPh2o + KPuacgam → 2 KPh + KPacgam1p + KPump in the compartment p. UDP-N-acetyl-D-glucosamine pyrophosphohydrolase (periplasm), encoded by KPN_00461.
- KPh2o + KPudpgal → 2 KPh + KPgal1p + KPump in the compartment p. UDPgalactose pyrophosphohydrolase, encoded by KPN_00461.
- KPh2o + KPgal1p → KPpi + KPgal in the compartment p. D-galactose 1-phosphatase, encoded by KPN_01027.
- KPh2o + KPudpg → 2 KPh + KPg1p + KPump in the compartment p. UDPglucose pyrophosphohydrolase, encoded by KPN_00461.
- KPh2o + KPudpglcur → 2 KPh + KPglcur1p + KPump in the compartment p. UDP-D-glucuronate pyrophosphohydrolase (periplasm), encoded by KPN_00461.
- KPxyl-D ⇌ KPxylu-D in the cytosol. xylose isomerase, encoded by KPN_03929.
- SEru5p-D ⇌ SEara5p in the cytosol. arabinose 5 phosphate isomerase, encoded by STM2838.S or STM3315.
- SE14glucan → SEmalthx in the cytosol. alpha amylase, encoded by STM1963.
- SEmalthx + SEmalt → SEglc-D + SEmalthp in the cytosol. Amylomaltase maltohexaose, encoded by STM3513.
- SEaccoa + SEglc-D ⇌ SEcoa + SEacglc-D in the cytosol. D glucose O acetyltransferase, encoded by STM0472.
- SEatp + SEcoa + SEppa → SEadp + SEpi + SEppcoa in the cytosol. acetate CoA ligase ADP forming, encoded by STM0371 or STM4275.
- SEadp + SEppap ⇌ SEatp + SEppa in the cytosol. Propionate kinase, encoded by STM3242 or STM2057 or STM2337.
- SEatp + SE3dhguln → SEadp + SEh + SE3dhgulnp in the cytosol. 3 keto L gulonate kinase, encoded by STM3674.
- SEh + SE3dhgulnp → SEco2 + SExu5p-L in the cytosol. 3 keto L gulonate 6 phosphate decarboxylase, encoded by STM4386 or STM3675.
- SExu5p-L → SEru5p-L in the cytosol. L xylulose 5 phosphate 3 epimerase, encoded by STM4387.
- SEru5p-L ⇌ SExu5p-D in the cytosol. L ribulose phosphate 4 epimerase, encoded by STM0101 or STM4388 or STM3677.
- SEh + SE2dhglcn + SEnadh → SEglcn + SEnad in the cytosol. 2 dehydro D gluconate reductase NADH, encoded by STM3646.
- SEh + SEnadph + SE5dglcn ⇌ SEglcn + SEnadp in the cytosol. 5 dehydro D gluconate reductase, encoded by STM4483.
- SEatp + SEglcn → SEadp + SEh + SE6pgc in the cytosol. gluconokinase, encoded by STM4485 or STM3542.
- SEh + SE2dhglcn + SEnadph → SEglcn + SEnadp in the cytosol. 2 dehydro D gluconate reductase NADPH, encoded by STM3646.
- SEh2o + SEnadp + SEacald → 2 SEh + SEnadph + SEac in the cytosol. aldehyde dehydrogenase acetaldehyde NADP, encoded by STM3680.
- SEh + SEnadh + SE2dhguln → SEnad + SEidon_L in the cytosol. 2 dehydro L gulonate reductase NADH, encoded by STM3646.
- SEh + SEnadh + SE5dglcn ⇌ SEnad + SEidon_L in the cytosol. L idonate 5 dehydrogenase, encoded by STM4484.
- SEh + SEnadh + SEglyald ⇌ SEnad + SEglyc in the cytosol. alcohol dehydrogenase glycerol, encoded by STM1627.
- SEnad + SEglyc → SEh + SEnadh + SEdha in the cytosol. Glycerol dehydrogenase, encoded by STM4108 or STM3529.
- SEh + SEnadph + SE2dhguln → SEnadp + SEidon_L in the cytosol. 2 dehydro L gulonate reductase NADPH, encoded by STM3646.
- SEh2o + SEppal + SEnadp → 2 SEh + SEnadph + SEppa in the cytosol. aldehyde dehydrogenase propanal NADP, encoded by STM3680.
- 2 SEh2o + 2 SEh + SEalltt → SEco2 + 2 SEnh4 + SEurdglyc in the cytosol. allantoate amidohydrolase, encoded by STM0527.
- SEnad + SEurdglyc → SEh + SEnadh + SEoxur in the cytosol. ureidoglycolate dehydrogenase, encoded by STM0528.
- SEh + SEnadph + SE25dkglcn → SEnadp + SE2dhguln in the cytosol. 2 5 diketo D gluconate reductase, encoded by STM3165 or STM0255.
- SEnadp + SEglyc3p ⇌ SEh + SEnadph + SEdhap in the cytosol. glycerol 3 phosphate dehydrogenase NADP, encoded by STM3700.
- SEfc1p ⇌ SEdhap + SElald-L in the cytosol. L fuculose 1 phosphate aldolase, encoded by STM2974 or STM2916.
- SErml1p ⇌ SEdhap + SElald-L in the cytosol. Rhamnulose 1 phosphate aldolase, encoded by STM4045.
- SEtagdp-D ⇌ SEdhap + SEg3p in the cytosol. Tagatose bisphosphate aldolase, encoded by STM3257 and STM3253.
- SE2dh3dgal6p ⇌ SEpyr + SEg3p in the cytosol. 2-dehydro-3-deoxy-6-phosphogalactonate aldolase, no gene assigned.
- SEmicit ⇌ SEpyr + SEsucc in the cytosol. methylisocitrate lyase, encoded by STM0368.
- SEh + SEnadh + SElald-L ⇌ SE12ppd-S + SEnad in the cytosol. lacaldehyde reductase S propane 1 2 diol forming, encoded by STM2973.
- SEnad + SEgalt1p ⇌ SEh + SEnadh + SEtag6p-D in the cytosol. Galactitol 1 phosphate dehydrogenase, encoded by STM3261.
- SEh + SEnadh + SE25dkglcn → SEnad + SE5dglcn in the cytosol. 2 5 diketo D gluconate reductase NADH, encoded by STM3646.
- SEh + SEnadph + SE5dglcn → SEnadp + SEidon_L in the cytosol. L indonate 5 dehydrogenase NADP, encoded by STM4484.
- SEnadp + SEinost ⇌ SEh + SEnadph + SE2ins in the cytosol. Ketoinositol reductase, encoded by STM4433 or STM4425.
- SE2ins → SEh2o + SEdkdi in the cytosol. 2-Inosose dehydratase, encoded by STM4424.S.
- SEh2o + SE2hh24dd → SE24dhhed in the cytosol. 2hh24dd hydratase, encoded by STM1105.
- SEh2o + SEarbt6p → SEg6p + SEhqn in the cytosol. Arbutin 6 phosphate glucohydrolase, encoded by STM3051. Closed in the default model.
- SEg1p ⇌ SEg6p in the cytosol. phosphoglucomutase, encoded by STM0698 or STM2820.
- SEg6p + SEudpg → SEh + SEudp + SEtre6p in the cytosol. alpha alpha trehalose phosphate synthase UDP forming, encoded by STM1928.
- SEh + SEnadph + SE25dkglcn → SEnadp + SE5dglcn in the cytosol. 2 5 diketo D gluconate reductase NADPH, encoded by STM3646.
- SEh + SEnadh + SE23doguln → SEnad + SE3dhguln in the cytosol. 2 3 dioxo L gulonate reductase, encoded by STM3668.
- SEnad + SEmnl1p ⇌ SEh + SEnadh + SEf6p in the cytosol. mannitol 1 phosphate 5 dehydrogenase, encoded by STM3686.
- SEh2o + SEf6p → SEpi + SEfru in the cytosol. D fructose 6 phosphate phosphatase, encoded by STM0840 or STM0842.
- SEatp + SEfru → SEadp + SEh + SEf6p in the cytosol. hexokinase D fructoseATP, encoded by STM0393.
- SEman6p ⇌ SEf6p in the cytosol. mannose 6 phosphate isomerase, encoded by STM1467.
- SEnad + SEsbt6p ⇌ SEh + SEnadh + SEf6p in the cytosol. sorbitol 6 phosphate dehydrogenase, encoded by STM2835.
- SEh + SEnadh + SEhpyr → SEnad + SEglyc-R in the cytosol. Hydroxypyruvate reductase NADH, encoded by STM1135 or STM3646.
- SEh + SEnadh + SE2h3oppan ⇌ SEnad + SEglyc-R in the cytosol. tartronate semialdehyde reductase, encoded by STM0519 or STM3248.
- SEnad + SEmana ⇌ SEh + SEnadh + SEfruur in the cytosol. Mannonate oxidoreductase, encoded by STM3136.
- SEglcur ⇌ SEfruur in the cytosol. glucuronate isomerase D glucuronate, encoded by STM3137.
- SEh + SEnadph + SEhpyr → SEnadp + SEglyc-R in the cytosol. Hydroxypyruvate reductase NADPH, encoded by STM3646 or STM1135.
- SEglc-D ⇌ SEfru in the cytosol. xylose isomerase, encoded by STM3661.
- SEpi + SEmaltpt ⇌ SEmaltttr + SEg1p in the cytosol. Maltodextrin phosphorylase maltopentaose, encoded by STM3514.
- SEpi + SEmalthx ⇌ SEmaltpt + SEg1p in the cytosol. Maltodextrin phosphorylase maltohexaose, encoded by STM3514.
- SEpi + SEmalthp ⇌ SEmalthx + SEg1p in the cytosol. Maltodextrin phosphorylase maltoheptaose, encoded by STM3514.
- SEudpg + SEgal1p ⇌ SEg1p + SEudpgal in the cytosol. UDPglucose hexose 1 phosphate uridylyltransferase, encoded by STM0775.
- SEudpg ⇌ SEudpgal in the cytosol. UDPglucose 4 epimerase, encoded by STM0776.
- SEh2o + SEmalthx → SEglc-D + SEmaltpt in the cytosol. Maltodextrin glucosidase maltohexaose, encoded by STM0401.
- SEmalt + SEmaltpt → SEmalthx + SEglc-D in the cytosol. Amylomaltase maltopentaose, encoded by STM3513.
- SEh2o + SEmaltpt → SEglc-D + SEmaltttr in the cytosol. Maltodextrin glucosidase maltopentaose, encoded by STM0401.
- SEmalt + SEmaltttr → SEglc-D + SEmaltpt in the cytosol. Amylomaltase maltotetraose, encoded by STM3513.
- SEh2o + SEmaltttr → SEmalttr + SEglc-D in the cytosol. Maltodextrin glucosidase maltotetraose, encoded by STM0401.
- SEmalt + SEmalttr → SEglc-D + SEmaltttr in the cytosol. Amylomaltase maltotriose, encoded by STM3513.
- SEh2o + SEmalttr → SEmalt + SEglc-D in the cytosol. Maltodextrin glucosidase maltotriose, encoded by STM0401.
- SEaccoa + SEmalt ⇌ SEcoa + SEacmalt in the cytosol. maltose O acetyltransferase, encoded by STM0472.
- SEcoa + SE2obut → SEppcoa + SEfor in the cytosol. 2 Oxobutanoate formate lyase, encoded by ((STM0970 and STM0973) and STM2646) or (STM0970 and STM0973) or (STM0970 and STM3241).
- SEh2o + SEppcoa + SEoaa → SEh + SEcoa + SE2mcit in the cytosol. 2 methylcitrate synthase, encoded by STM0369.
- SE2mcit → SEh2o + SE2mcacn in the cytosol. 2 methylcitrate dehydratase, encoded by STM0370.
- SEh2o + SE2mcacn → SEmicit in the cytosol. 2 methylisocitrate dehydratase, encoded by STM0158.
- SEh2o + SEacmum6p → SEacgam6p + SElac-D in the cytosol. N acetylmuramate 6 phosphate hydrolase, no gene assigned.
- SEh2o + SEacgam6p → SEac + SEgam6p in the cytosol. N acetylglucosamine 6 phosphate deacetylase, encoded by STM0683.
- SEh2o + SEgam6p → SEnh4 + SEf6p in the cytosol. glucosamine 6 phosphate deaminase, encoded by STM0684.
- SEacmanap ⇌ SEacgam6p in the cytosol. N acetylmannosamine 6 phosphate epimerase, encoded by STM3337.
- SEh2o + SEadn → SEade + SErib-D in the cytosol. adenosine hydrolase, encoded by STM0051.
- SEatp + SErib-D → SEadp + SEh + SEr5p in the cytosol. ribokinase, encoded by STM3885 or STM3793.
- SEr1p ⇌ SEr5p in the cytosol. phosphopentomutase, encoded by STM4569.
- SEh2o + SEr5p → SEpi + SErib-D in the cytosol. ribose 5 phosphate phosphatase, encoded by STM0840 or STM0842.
- SEpi + SEppcoa → SEcoa + SEppap in the cytosol. Phosphate acetyltransferase, encoded by (STM2338) or (STM2047).
- SEh2o + SEarg-L → SEnh4 + SEcitr-L in the cytosol. Arginine deiminase, encoded by STM4467.
- SEh2o + SEascb6p → SEh + SE3dhgulnp in the cytosol. L ascorbate 6 phosphate lactonase, encoded by STM4382.
- SEh2o + SEchit6p → SEacgam + SEacgam6p in the cytosol. chitobiose-6-phosphate hydrolase, encoded by STM1316. Closed in the default model.
- SEh2o + SEcytd → SErib-D + SEcsn in the cytosol. Cytidine hydrolase, encoded by STM0661 or STM0051.
- SEh2o + SE23dappa → SEpyr + 2 SEnh4 in the cytosol. 2 3 diaminopropionate amonnia lyase, encoded by STM1002.
- SEh2o + SEglyc3p → SEpi + SEglyc in the cytosol. glycerol 3 phosphatase, encoded by STM0840 or STM0842.
- SEatp + SEglyc → SEadp + SEh + SEglyc3p in the cytosol. glycerol kinase, encoded by STM4086.
- SEh2o + SEmelib → SEglc-D + SEgal in the cytosol. a galactosidase melibiose, encoded by STM4298.
- SEatp + SEgal → SEadp + SEh + SEgal1p in the cytosol. galactokinase, encoded by STM0774 or STM2101.
- SEh2o + SEmalthp → SEmalthx + SEglc-D in the cytosol. Maltodextrin glucosidase maltoheptaose, encoded by STM0401.
- SEh2o + SEman6p → SEpi + SEman in the cytosol. mannose 6 phosphate phosphatase, encoded by STM0840 or STM0842.
- SEatp + SEman → SEadp + SEh + SEman6p in the cytosol. hexokinase D mannoseATP, no gene assigned.
- SEman1p ⇌ SEman6p in the cytosol. phosphomannomutase, encoded by STM2104 or STM2083.
- SEh2o + SE2pglyc → SEpi + SEglyclt in the cytosol. Phosphoglycolate phosphatase, encoded by STM3482.
- SEq8 + SEglyclt → SEq8h2 + SEglx in the cytosol. Glycolate oxidase, encoded by STM1620.
- SEmqn8 + SEglyclt → SEmql8 + SEglx in the cytosol. Glycolate oxidase, encoded by STM1620.
- SE2dmmq8 + SEglyclt → SE2dmmql8 + SEglx in the cytosol. Glycolate oxidase, encoded by STM1620.
- SEh2o + SEtre6p → SEg6p + SEglc-D in the cytosol. trehalose 6 phosphate hydrolase, encoded by STM4453.
- SEh2o + SEtre6p → SEpi + SEtre in the cytosol. trehalose phosphatase, encoded by STM1929.
- SEh2o + SEtre → 2 SEglc-D in the cytosol. alpha alpha trehalase, encoded by STM3603.
- SEh2o + SEuri → SErib-D + SEura in the cytosol. Uridine hydrolase, encoded by STM0661 or STM0051.
- SEatp + SEtag6p-D → SEadp + SEh + SEtagdp-D in the cytosol. Phosphofructokinase, encoded by STM4062 or STM3257 or STM1326.
- SEatp + SEacmana → SEadp + SEh + SEacmanap in the cytosol. N acetyl D mannosamine kinase, encoded by STM3336.
- SEatp + SE2dh3dgal → SEadp + SEh + SE2dh3dgal6p in the cytosol. 2 dehydro 3 deoxygalactonokinase, encoded by STM3829.
- SEatp + SE2ddglcn → SEadp + SEh + SE2ddg6p in the cytosol. 2 dehydro 3 deoxygluconokinase, encoded by STM3612.
- SEatp + SEdrib → SEadp + SEh + SE2dr5p in the cytosol. deoxyribokinase, encoded by STM3793.
- SE2dr5p → SEacald + SEg3p in the cytosol. deoxyribose phosphate aldolase, encoded by STM4567.
- SE2dr1p ⇌ SE2dr5p in the cytosol. phosphopentomutase 2 deoxyribose, encoded by STM4569.
- SEatp + SEfcl-L → SEadp + SEh + SEfc1p in the cytosol. L fuculokinase, encoded by STM2977.
- SEatp + SEf1p → SEadp + SEh + SEfdp in the cytosol. fructose 1 phosphate kinase, encoded by STM2205.
- SEatp + SErbl-L → SEadp + SEh + SEru5p-L in the cytosol. L ribulokinase L ribulose, encoded by STM0103.
- SEatp + SErml → SEadp + SEh + SErml1p in the cytosol. rhamnulokinase, encoded by STM4047.
- SEatp + SEtag1p-D → SEadp + SEh + SEtagdp-D in the cytosol. D Tagatose 1 phosphate kinase, encoded by STM1326 or STM3254.
- SEatp + SExylu-D → SEadp + SEh + SExu5p-D in the cytosol. xylulokinase, encoded by STM3660 or STM0103.
- SEatp + SExylu-L → SEadp + SEh + SExu5p-L in the cytosol. L xylulokinase, encoded by STM0103 or STM3674.
- SE14glucan → SEmalthx in the compartment p. alpha amylase periplasm, encoded by STM3664.
- SEacnam → SEpyr + SEacmana in the cytosol. N Acetylneuraminate lyase, encoded by STM3339.
- SEarab-L ⇌ SErbl-L in the cytosol. L arabinose isomerase, encoded by STM0102.
- SEtartr-D → SEh2o + SEoaa in the cytosol. D-tartrate dehydratase, encoded by STM2949.
- SEfuc-L ⇌ SEfcl-L in the cytosol. L fucose isomerase, encoded by STM2976.
- SEh2o + SEglyc2p → SEpi + SEglyc in the compartment p. glycerol 2 phosphate phosphatase periplasmic, encoded by STM4249.
- SEgalct-D → SEh2o + SE5dh4dglc in the cytosol. galactarate dehydratase, encoded by STM3250 or STM3697.
- SE5dh4dglc → SEpyr + SE2h3oppan in the cytosol. 5 dehydro 4 deoxyglucarate aldolase, encoded by STM3249.
- SEhpyr ⇌ SE2h3oppan in the cytosol. hydroxypyruvate isomerase, encoded by STM0518.
- SEgalctn-D → SEh2o + SE2dh3dgal in the cytosol. galactonate dehydratase, encoded by STM3828.
- SEgal-bD → SEgal in the compartment p. aldose 1 epimerase, encoded by STM0773.
- SEglcr → SEh2o + SE5dh4dglc in the cytosol. glucarate dehydratase, encoded by STM2960 or STM2961.
- SEgalur ⇌ SEtagur in the cytosol. glucuronate isomerase D galacturonate, encoded by STM3137.
- SElyx-L → SExylu-L in the cytosol. Lyxose isomerase, encoded by STM4046.
- SEmmcoa-R ⇌ SEmmcoa-S in the cytosol. methylmalonyl CoA epimerase, no gene assigned.
- SEmana → SEh2o + SE2ddglcn in the cytosol. D mannonate hydrolyase, encoded by STM3135.
- SEh2o + SEr5p → SEpi + SErib-D in the compartment p. ribose 5 phosphate phosphatase, encoded by STM4249.
- SErmn ⇌ SErml in the cytosol. L rhamnose isomerase, encoded by STM4046.
- SEtartr-L → SEh2o + SEoaa in the cytosol. L  tartrate dehydratase, encoded by STM3355 and STM3354.
- SEq8 + SEtcb → SEacon-C + SEq8h2 in the cytosol. Tricarballylate oxidase, encoded by STM0690 and STM0691.
- SEh2o + SEtre → 2 SEglc-D in the compartment p. alpha alpha trehalase periplasm, encoded by STM1796.
- SEh2o + SEudpacgal → 2 SEh + SEacgal1p + SEump in the compartment p. UDP N acetyl D galactosamine pyrophosphohydrolase periplasm, encoded by STM0494.
- SEh2o + SEacgal1p → SEpi + SEacgal in the compartment p. N acetyl D galactosamine 1 phosphatase periplasm, no gene assigned.
- SEh2o + SEuacgam → 2 SEh + SEacgam1p + SEump in the compartment p. UDP N acetyl D glucosamine pyrophosphohydrolase periplasm, encoded by STM0494.
- SEh2o + SEacgam1p → SEpi + SEacgam in the compartment p. N acetyl D glucosamine 1 phosphatase periplasm, no gene assigned.
- SEh2o + SEudpgal → 2 SEh + SEgal1p + SEump in the compartment p. UDPgalactose pyrophosphohydrolase, encoded by STM0494.
- SEh2o + SEgal1p → SEpi + SEgal in the compartment p. D galactose 1 phosphatase, encoded by STM1117.
- SEh2o + SEudpg → 2 SEh + SEg1p + SEump in the compartment p. UDPglucose pyrophosphohydrolase, encoded by STM0494.
- SEh2o + SEudpglcur → 2 SEh + SEglcur1p + SEump in the compartment p. UDP D glucuronate pyrophosphohydrolase periplasm, encoded by STM0494.
- SEh2o + SEglcur1p → SEpi + SEglcur in the compartment p. Glucuronate 1 phosphate phosphatase periplasm, no gene assigned.
- SExyl-D ⇌ SExylu-D in the cytosol. xylose isomerase, encoded by STM3661.
- ESru5p-D ⇌ ESara5p in the cytosol. arabinose-5-phosphate isomerase, encoded by (ECs3564) or (ECs4076).
- ES14glucan → ESmalthx in the cytosol. alpha-amylase, encoded by ECs5037.
- ESmalt + ESmalthx → ESglc-D + ESmalthp in the cytosol. Amylomaltase (maltohexaose), encoded by ECs4258.
- ESaccoa + ESglc-D ⇌ ESacglc-D + EScoa in the cytosol. D-glucose O-acetyltransferase, encoded by ECs3928.
- ESatp + EScoa + ESppa → ESadp + ESpi + ESppcoa in the cytosol. acetate-CoA ligase (ADP-forming), encoded by ECs3692.
- ESatp + ESgal ⇌ ESadp + ESgal1p + ESh in the cytosol. galactokinase, encoded by (ECs2850) or (ECs0785).
- ESadp + ESppap ⇌ ESatp + ESppa in the cytosol. Propionate kinase, encoded by ECs3995.
- ESacmana + ESatp → ESacmanap + ESadp + ESh in the cytosol. N-acetyl-D-mannosamine kinase, encoded by ECs4095.
- ESacmanap ⇌ ESacgam6p in the cytosol. N-acetylmannosamine 6-phosphate epimerase, encoded by ECs4096.
- ESacgam6p + ESh2o → ESac + ESgam6p in the cytosol. N-acetylglucosamine-6-phosphate deacetylase, encoded by ECs4318.
- ESgam6p + ESh2o → ESf6p + ESnh4 in the cytosol. glucosamine-6-phosphate deaminase, encoded by ECs4318.
- ESf6p + ESh2o → ESfru + ESpi in the cytosol. D-fructose 6-phosphate phosphatase, encoded by ECs4408.
- ESatp + ESfru → ESadp + ESf6p + ESh in the cytosol. hexokinase (D-fructose:ATP), encoded by ECs3700.
- ESmnl1p + ESnad ⇌ ESf6p + ESh + ESnadh in the cytosol. mannitol-1-phosphate 5-dehydrogenase, encoded by ECs4476.
- ESman6p ⇌ ESf6p in the cytosol. mannose-6-phosphate isomerase, encoded by ECs4843.
- ESnad + ESsbt6p ⇌ ESf6p + ESh + ESnadh in the cytosol. sorbitol-6-phosphate dehydrogenase, encoded by ECs3561.
- ES2dhglcn + ESh + ESnadh → ESglcn + ESnad in the cytosol. 2-dehydro-D-gluconate reductase (NADH), encoded by ECs4438.
- ESatp + ESglcn → ES6pgc + ESadp + ESh in the cytosol. gluconokinase, encoded by ECs4286.
- ES2dhglcn + ESh + ESnadph → ESglcn + ESnadp in the cytosol. 2-dehydro-D-gluconate reductase (NADPH), encoded by ECs4438.
- ESacald + ESh2o + ESnadp → ESac + 2 ESh + ESnadph in the cytosol. aldehyde dehydrogenase (acetaldehyde, NADP), encoded by ECs4464.
- ES2dhguln + ESh + ESnadh → ESidon-L + ESnad in the cytosol. 2-dehydro-L-gulonate reductase (NADH), encoded by ECs4438.
- ESglyald + ESh + ESnadh ⇌ ESglyc + ESnad in the cytosol. alcohol dehydrogenase (glycerol), encoded by ECs3693.

Subsystem: Alternate Carbon Metabolism